phaeogem Phytophthora infestans: pectin degradation II
Organism: Phytophthora infestans
3 reactions and 35 genes.

- a methyl-esterified homogalacturonan + H2O => a homogalacturonan + methanol + H+ in the cytosol. RXN-2102, encoded by (PITG_06560T0) or (PITG_00041T0) or (PITG_08910T0) or (PITG_08912T0) or (PITG_04325T0) or (PITG_02545T0) or (PITG_08863T0) or (PITG_01029T0) or (PITG_18907T0) or (PITG_08914T0).
- a homogalacturonan + H2O => a homogalacturonan + D-galactopyranuronate in the cytosol. Poly(1,4-alpha-D-galacturonate) galacturonohydrolase, encoded by (PITG_18099T0) or (PITG_10880T0 and PITG_19619T0 and PITG_16825T0 and PITG_19637T0 and PITG_21248T0 and PITG_19653T0 and PITG_19624T0 and PITG_19623T0 and PITG_19636T0 and PITG_10255T0 and PITG_19625T0 and PITG_19985T0 and PITG_19649T0 and PITG_19634T0 and PITG_16822T0 and PITG_16824T0 and PITG_19620T0 and PITG_21247T0 and PITG_19621T0 and PITG_21245T0 and PITG_17899T0 and PITG_19455T0 and PITG_21925T0) or (PITG_21409T0).
- D-galactopyranuronate <=> aldehydo-D-galacturonate in the cytosol. RXN-14753, no gene assigned.

Genes: PITG_18099T0, PITG_10880T0, PITG_19619T0, PITG_16825T0, PITG_19637T0, PITG_21248T0, PITG_19653T0, PITG_19624T0, PITG_19623T0, PITG_19636T0, PITG_10255T0, PITG_19625T0, PITG_19985T0, PITG_19649T0, PITG_19634T0, PITG_16822T0, PITG_16824T0, PITG_19620T0, PITG_21247T0, PITG_19621T0, PITG_21245T0, PITG_17899T0, PITG_19455T0, PITG_21925T0, PITG_21409T0, PITG_06560T0, PITG_00041T0, PITG_08910T0, PITG_08912T0, PITG_04325T0, PITG_02545T0, PITG_08863T0, PITG_01029T0, PITG_18907T0, PITG_08914T0